One subsystem of P2_G8 (Mvgnu/glyclact), a genome-scale metabolic model of an organism or community that the file does not name: 13 reactions and 11 genes.
The model file names no subsystems; reactions are grouped by the subsystem or pathway that their identifiers have in BiGG, VMH, KEGG or MetaCyc, so a group may be only a fragment of its pathway.

reaction | equation | compartment | EC | gene rule | PMID
D-serine dehydrogenase | NADP+ + D-Serine <-> 2-Aminomalonate semialdehyde + H+ + NADPH | cytosol | - | MBJDDIIC_01189 | -
L-serine dehydrogenase | NADP+ + L-Serine <-> 2-Aminomalonate semialdehyde + H+ + NADPH | cytosol | 1.1.1.276 | MBJDDIIC_01189 | -
Homoserine dehydrogenase  NADH   irreversible | L-Aspartate 4-semialdehyde + H+ + NADH -> L-Homoserine + NAD+ | cytosol | 1.1.1.3 | MBJDDIIC_02200 | -
Phosphoglycerate dehydrogenase | 3-Phospho-D-glycerate + NAD+ -> 3-Phosphohydroxypyruvate + H+ + NADH | cytosol | 1.1.1.95 | MBJDDIIC_00844 or MBJDDIIC_02450 | -
Phosphoserine transaminase | 3-Phosphohydroxypyruvate + L-Glutamate -> 2-Oxoglutarate + O-Phospho-L-serine | cytosol | 2.6.1.52 | MBJDDIIC_02449 | -
Phosphoserine phosphatase (L-serine) | H2O + O-Phospho-L-serine -> Phosphate + L-Serine | cytosol | 3.1.3.3 | MBJDDIIC_01076 | -
Glycine hydroxymethyltransferase, reversible | L-Serine + 5,6,7,8-Tetrahydrofolate <-> Glycine + H2O + 5,10-Methylenetetrahydrofolate | cytosol | 2.1.2.1 | MBJDDIIC_00511 | -
Glycine C-acetyltransferase | Acetyl-CoA + Glycine <-> L-2-Amino-3-oxobutanoate + CoA | cytosol | 2.3.1.29, 2.3.1.37 | MBJDDIIC_02226 or MBJDDIIC_02448 | -
L-serine deaminase | L-Serine -> Ammonium + Pyruvate | cytosol | 4.3.1.15, 4.3.1.17, 4.3.1.19 | MBJDDIIC_02975 | -
Phospho-L-serine phosphatase (periplasmic) | H2O + O-Phospho-L-serine -> Phosphate + L-Serine | periplasm | 3.1.3.3 | - | -
Sarcosine oxidase | H2O + O2 + Sarcosine -> Formaldehyde + Glycine + Hydrogen peroxide | cytosol | 1.5.3.1 | - | -
D-serine deaminase | D-Serine -> Ammonium + Pyruvate | cytosol | 4.3.1.18 | MBJDDIIC_02975 | -
L-threonine dehydrogenase | NAD+ + L-Threonine -> L-2-Amino-3-oxobutanoate + H+ + NADH | cytosol | 1.1.1.103 | MBJDDIIC_00211 | -

Subsystem: Glycine and Serine Metabolism